Path2Models BMID000000142516: D-Alanine metabolism
Organism: Thermus thermophilus JL-18
2 reactions and 2 genes.
The model assigns no subsystems; reactions are grouped by the KEGG pathway of their KEGG reaction, so a group may be only a fragment of its pathway. Arrows are two-way because the pipeline did not curate directions.

1. D-alanine:D-alanine ligase (ADP-forming), EC 6.3.2.4
   H(+) + D-alanyl-D-alanine + ADP + phosphate <-> 2 D-alanine zwitterion + ATP  (intracellular)
   Genes: TtJL18_0458

2. alanine racemase, EC 5.1.1.1
   D-alanine zwitterion <-> L-alanine zwitterion  (intracellular)
   Genes: TtJL18_1761